Achromobacter xylosoxidans GCA_001299095.1 (cristalzucsd/Achromobacter_xylosoxidans): Transport, Outer Membrane
Organism: Achromobacter xylosoxidans
27 reactions and 13 genes.
The model file names no subsystems; reactions are grouped by the subsystem or pathway that their identifiers have in BiGG, VMH, KEGG or MetaCyc, so a group may be only a fragment of its pathway.

1. Inosine transport via diffusion (extracellular to periplasm) (INStex)
   Inosine [extracellular] <=> Inosine [periplasm]
   Genes: G_CUJ34779__46__1 [CUJ34779.1]
   MetaNetX MNXR100849

2. Coprogen transport via ton system (extracellular) (CPGNtonex)
   H+ [periplasm] + Coprogen [extracellular] => H+ [cytoplasm] + Coprogen [periplasm]
   Genes: G_CUI29275__46__1 [CUI29275.1] and G_CUI49962__46__1 [CUI49962.1]
   MetaNetX MNXR96875

3. Ferric-dicitrate transport via ton system (extracellular) (FE3DCITtonex)
   H+ [periplasm] + Fe(III)dicitrate [extracellular] => H+ [cytoplasm] + Fe(III)dicitrate [periplasm]
   Genes: G_CUI29275__46__1 [CUI29275.1]
   MetaNetX MNXR99509

4. Fe-enterobactin transport via ton system (extracellular) (FEENTERtonex)
   Fe-enterobactin [extracellular] + H+ [periplasm] => H+ [cytoplasm] + Fe-enterobactin [periplasm]
   Genes: G_CUI88083__46__1 [CUI88083.1] and G_CUI29275__46__1 [CUI29275.1] and G_CUI49962__46__1 [CUI49962.1]
   MetaNetX MNXR99549

5. Fatty acid (dodecanoate) transport via facilitated irreversible diffusion (extracellular to periplasm) (DDCAtexi)
   Dodecanoate (n-C12:0) [extracellular] => Dodecanoate (n-C12:0) [periplasm]
   Genes: G_CUJ23155__46__1 [CUJ23155.1]
   MetaNetX MNXR97211

6. Tetradecanoate transport via facilitated irreversible diffusion (extracellular to periplasm) (TTDCAtexi)
   Tetradecanoate (n-C14:0) [extracellular] => Tetradecanoate (n-C14:0) [periplasm]
   Genes: G_CUJ23155__46__1 [CUJ23155.1]
   MetaNetX MNXR99092

7. Hexadecanoate transport via facilitated irreversible diffusion (extracellular to periplasm) (HDCAtexi)
   Hexadecanoate (n-C16:0) [extracellular] => Hexadecanoate (n-C16:0) [periplasm]
   Genes: G_CUJ23155__46__1 [CUJ23155.1]
   Rhea 45257, 45256; MetaNetX MNXR99101

8. Octadecanoate transport via facilitated irreversible diffusion (extracellular to periplasm) (OCDCAtexi)
   Octadecanoate (n-C18:0) [extracellular] => Octadecanoate (n-C18:0) [periplasm]
   Genes: G_CUJ23155__46__1 [CUJ23155.1]
   Rhea 39807, 39808; MetaNetX MNXR99109

9. Octadecenoate (n-C18:1) transport via facilitated irreversible diffusion (extracellular to periplasm) (OCDCEAtexi)
   Octadecenoate (n-C18:1) [extracellular] => Octadecenoate (n-C18:1) [periplasm]
   Genes: G_CUJ23155__46__1 [CUJ23155.1]
   Rhea 33658, 33655; MetaNetX MNXR99110

10. Tetradecenoate transport via facilitated irreversible diffusion (extracellular to periplasm) (TTDCEAtexi)
   Tetradecenoate (n-C14:1) [extracellular] => Tetradecenoate (n-C14:1) [periplasm]
   Genes: G_CUJ23155__46__1 [CUJ23155.1]
   MetaNetX MNXR99096

11. Hexadecenoate transport via facilitated irreversible diffusion (extracellular to periplasm) (HDCEAtexi)
   Hexadecenoate (n-C16:1) [extracellular] => Hexadecenoate (n-C16:1) [periplasm]
   Genes: G_CUJ23155__46__1 [CUJ23155.1]
   MetaNetX MNXR99102

12. Ferric 2,3-dihydroxybenzoylserine transport via ton system (extracellular) (FE3DHBZStonex)
   H+ [periplasm] + Ferric 2,3-dihydroxybenzoylserine [extracellular] => H+ [cytoplasm] + Ferric 2,3-dihydroxybenzoylserine [periplasm]
   Genes: (G_CUI39842__46__1 [CUI39842.1] and G_CUI49962__46__1 [CUI49962.1]) or (G_CUI49962__46__1 [CUI49962.1] and G_CUJ37930__46__1 [CUJ37930.1])
   MetaNetX MNXR99512

13. Chloramphenicol transport via TolC system (CMtpp)
   H+ [periplasm] + Chloramphenicol [periplasm] => H+ [cytoplasm] + Chloramphenicol [extracellular]
   Genes: G_CUJ08018__46__1 [CUJ08018.1] and G_CUJ39590__46__1 [CUJ39590.1] and G_CUJ08004__46__1 [CUJ08004.1]
   MetaNetX MNXR96809

14. Fusidic acid transport via TolC system (FUSAtpp)
   Fusidic acid [periplasm] + H+ [periplasm] => H+ [cytoplasm] + Fusidic acid [extracellular]
   Genes: G_CUJ08018__46__1 [CUJ08018.1] and G_CUJ39590__46__1 [CUJ39590.1] and G_CUJ08004__46__1 [CUJ08004.1]
   MetaNetX MNXR99718

15. Minocycline transport via TolC system (MINCYCtpp)
   H+ [periplasm] + Minocycline [periplasm] => H+ [cytoplasm] + Minocycline [extracellular]
   Genes: G_CUJ08018__46__1 [CUJ08018.1] and G_CUJ39590__46__1 [CUJ39590.1] and G_CUJ08004__46__1 [CUJ08004.1]
   MetaNetX MNXR101583

16. Doxorubicin transport via TolC system (DOXRBCNtpp)
   H+ [periplasm] + Doxorubicin [periplasm] => H+ [cytoplasm] + Doxorubicin [extracellular]
   Genes: G_CUJ08018__46__1 [CUJ08018.1] and G_CUJ39590__46__1 [CUJ39590.1] and G_CUJ08004__46__1 [CUJ08004.1]
   MetaNetX MNXR97761

17. Tetracycline transport via TolC system (TTRCYCtpp)
   H+ [periplasm] + Tetracycline [periplasm] => H+ [cytoplasm] + Tetracycline [extracellular]
   Genes: G_CUJ08018__46__1 [CUJ08018.1] and G_CUJ39590__46__1 [CUJ39590.1] and G_CUJ08004__46__1 [CUJ08004.1]
   MetaNetX MNXR104977

18. Cob(1)alamin transport via ton system (extermal) (CBL1tonex)
   H+ [periplasm] + Cob(I)alamin [extracellular] => H+ [cytoplasm] + Cob(I)alamin [periplasm]
   Genes: G_CUI29275__46__1 [CUI29275.1] and G_CUI49962__46__1 [CUI49962.1]
   MetaNetX MNXR96472

19. Cobinamide transport via ton system (extermal) (CBItonex)
   H+ [periplasm] + Cobinamide [extracellular] => H+ [cytoplasm] + Cobinamide [periplasm]
   Genes: G_CUI29275__46__1 [CUI29275.1] and G_CUI49962__46__1 [CUI49962.1]
   MetaNetX MNXR96468

20. 1-O-methyl-Beta-D-glucuronate via diffusion (extracellular) (METGLCURtex)
   1-O-methyl-Beta-D-glucuronate [extracellular] <=> 1-O-methyl-Beta-D-glucuronate [periplasm]

21. Adenosylcobalimin transport via ton system (extermal) (ADOCBLtonex)
   Adenosylcobalamin [extracellular] + H+ [periplasm] => H+ [cytoplasm] + Adenosylcobalamin [periplasm]
   Genes: G_CUI29275__46__1 [CUI29275.1] and G_CUI49962__46__1 [CUI49962.1]
   MetaNetX MNXR95472

22. Glucose transport via diffusion (extracellular to periplasm) (GLCtex_copy2)
   D-Glucose [extracellular] <=> D-Glucose [periplasm]
   MetaNetX MNXR100188

23. Copper transport out via proton antiport (CUt3)
   H+ [extracellular] + Cu+ [cytoplasm] => H+ [cytoplasm] + Cu+ [extracellular]
   Genes: G_CUI80690__46__1 [CUI80690.1] and G_CUJ03089__46__1 [CUJ03089.1] and G_CUI39305__46__1 [CUI39305.1]
   MetaNetX MNXR96953

24. Rifampin transport via diffusion (extracellular to periplasm) (RFAMPtex)
   Rifampin [extracellular] <=> Rifampin [periplasm]
   Genes: none (spontaneous)
   Rhea 35234, 35231; MetaNetX MNXR104014

25. Rifampin transport via TolC system (RFAMPtpp)
   H+ [periplasm] + Rifampin [periplasm] => H+ [cytoplasm] + Rifampin [extracellular]
   Genes: G_CUJ08018__46__1 [CUJ08018.1] and G_CUJ39590__46__1 [CUJ39590.1] and G_CUJ08004__46__1 [CUJ08004.1]
   MetaNetX MNXR104015

26. Novobiocin transport via TolC system (NOVBCNtpp)
   Novobiocin [periplasm] + H+ [periplasm] => Novobiocin [extracellular] + H+ [cytoplasm]
   Genes: G_CUJ08018__46__1 [CUJ08018.1] and G_CUJ39590__46__1 [CUJ39590.1] and G_CUJ08004__46__1 [CUJ08004.1]
   MetaNetX MNXR102009

27. Novobiocin transport via diffusion (extracellular to periplasm) (NOVBCNtex)
   Novobiocin [extracellular] <=> Novobiocin [periplasm]
   Genes: none (spontaneous)
   Rhea 35178, 35176; MetaNetX MNXR102008

Genes: G_CUJ34779__46__1, G_CUI29275__46__1, G_CUI49962__46__1, G_CUI88083__46__1, G_CUJ23155__46__1, G_CUI39842__46__1, G_CUJ37930__46__1, G_CUJ08018__46__1, G_CUJ39590__46__1, G_CUJ08004__46__1, G_CUI80690__46__1, G_CUJ03089__46__1, G_CUI39305__46__1